# Cardiolipin Biosynthesis CL(18:1(9Z)/20:4(5Z,8Z,11Z,14Z)/22:5(4Z,7Z,10Z,13Z,16Z)/16:1(9Z)) (SMP0293125)

Organism: Mus musculus
Category: Metabolite Pathway / Metabolic

## Description
Cardiolipin (CL) is an important component of the inner mitochondrial membrane where it constitutes about 20% of the total lipid composition. It is essential for the optimal function of numerous enzymes that are involved in mitochondrial energy metabolism (Wikipedia). Cardiolipin biosynthesis occurs mainly in the mitochondria, but there also exists an alternative synthesis route for CDP-diacylglycerol that takes place in the endoplasmic reticulum. This second route may supplement this pathway. All membrane-localized enzymes are coloured dark green in the image. First, dihydroxyacetone phosphate (or glycerone phosphate) from glycolysis is used by the cytosolic enzyme glycerol-3-phosphate dehydrogenase [NAD(+)] to synthesize sn-glycerol 3-phosphate. Second, the mitochondrial outer membrane enzyme glycerol-3-phosphate acyltransferase esterifies an acyl-group to the sn-1 position of sn-glycerol 3-phosphate to form 1-acyl-sn-glycerol 3-phosphate (lysophosphatidic acid or LPA). Third, the enzyme 1-acyl-sn-glycerol-3-phosphate acyltransferase converts LPA into phosphatidic acid (PA or 1,2-diacyl-sn-glycerol 3-phosphate) by esterifying an acyl-group to the sn-2 position of the glycerol backbone. PA is then transferred to the inner mitochondrial membrane to continue cardiolipin synthesis. Fourth, magnesium-dependent phosphatidate cytidylyltransferase catalyzes the conversion of PA into CDP-diacylglycerol. Fifth, CDP-diacylglycerol--glycerol-3-phosphate 3-phosphatidyltransferase synthesizes phosphatidylglycerophosphate (PGP). Sixth, phosphatidylglycerophosphatase and protein-tyrosine phosphatase dephosphorylates PGP to form phosphatidylglycerol (PG). Last, cardiolipin synthase catalyzes the synthesis of cardiolipin by transferring a phosphatidyl group from a second CDP-diacylglycerol to PG. It requires a divalent metal cation cofactor.

## Reactions among these elements
1. Dihydroxyacetone phosphate + NADH => Glycerol 3-phosphate + NAD; catalysed by Glycerol-3-phosphate dehydrogenase [NAD(+)], cytoplasmic (Gpd1)
2. Oleoyl-CoA + Glycerol 3-phosphate => Coenzyme A + LysoPA(18:1(9Z)/0:0); catalysed by Glycerol-3-phosphate acyltransferase (Gpam), glycerol-3-phosphate acyltransferase
3. LysoPA(18:1(9Z)/0:0) + Arachidonyl-CoA => PA(18:1(9Z)/20:4(5Z,8Z,11Z,14Z)) + Coenzyme A; catalysed by 1-Acyl-sn-glycerol-3-phosphate acyltransferase epsilon (Agpat5)
4. Cytidine triphosphate + PA(18:1(9Z)/20:4(5Z,8Z,11Z,14Z)) => Pyrophosphate + CDP-DG(18:1(9Z)/20:4(5Z,8Z,11Z,14Z)); catalysed by Phosphatidate cytidylyltransferase 2 (Cds2)
5. CDP-DG(18:1(9Z)/20:4(5Z,8Z,11Z,14Z)) + Glycerol 3-phosphate => PGP(18:1(9Z)/20:4(5Z,8Z,11Z,14Z)) + Cytidine monophosphate; catalysed by CDP-diacylglycerol--glycerol-3-phosphate 3-phosphatidyltransferase, mitochondrial (Pgs1)

## Proteins
Glycerol-3-phosphate dehydrogenase [NAD(+)], cytoplasmic (Gpd1, P13707); Glycerol-3-phosphate dehydrogenase [NAD(+)], cytoplasmic (Gpd1, Q5DTS5); 1-Acyl-sn-glycerol-3-phosphate acyltransferase epsilon (Agpat5, Q9D1E8); 1-acyl-sn-glycerol-3-phosphate acyltransferase epsilon (Agpat5, Q8CGN6); Phosphatidate cytidylyltransferase 2 (Cds2, Q99L43); Phosphatidate cytidylyltransferase 2 (Cds2, Q6NSU1); CDP-diacylglycerol--glycerol-3-phosphate 3-phosphatidyltransferase, mitochondrial (Pgs1, Q8BHF7); CDP-diacylglycerol--glycerol-3-phosphate 3-phosphatidyltransferase, mitochondrial (Pgs1, Q8R4R7); Phosphatidylglycerophosphatase and protein-tyrosine phosphatase 1 (Ptpmt1, Q66GT5); Phosphatidylglycerophosphatase and protein-tyrosine phosphatase 1 (Ptpmt1, Q9D622); Glycerol-3-phosphate acyltransferase; Cardiolipin synthase

## Genes in the diagram
Gpam, Crls1

## Metabolites
Arachidonyl-CoA; CDP-DG(18:1(9Z)/20:4(5Z,8Z,11Z,14Z)); CDP-DG(22:5(4Z,7Z,10Z,13Z,16Z)/16:1(9Z)); Coenzyme A; Cytidine monophosphate; Cytidine triphosphate; Dihydroxyacetone phosphate; Glycerol 3-phosphate; Hydrogen Ion; LysoPA(18:1(9Z)/0:0); NAD; NADH; Oleoyl-CoA; PA(18:1(9Z)/20:4(5Z,8Z,11Z,14Z)); PG(16:0/16:0); PGP(18:1(9Z)/20:4(5Z,8Z,11Z,14Z)); Phosphate; Pyrophosphate; Water

## References
PMID 3027100, PMID 3755721, PMID 3015943, PMID 1721057, PMID 16682971, PMID 16141072